ccme_p (ZOROLOLO/Chroococcidiopsis_GEM): phosphatidylcholine biosynthesis I
Organism: an organism or community that the file does not name
4 reactions and 1 gene.

- CDPcholine + 1,2-Diacyl-sn-glycerol → H+ + CMP + Lecithin in the cytosol. CDP-choline:1,2-diacyl-sn-glycerol cholinephosphotransferase (EC 2.7.8.2), encoded by NZ_CP083761_1_2808.
- CDPcholine + 1-Alkyl-2-acetyl-sn-glycerol ⇌ H+ + CMP + 2-Acetyl-1-alkyl-sn-glycero-3-phosphocholine in the cytosol. CDP-choline:1-alkyl-2-acetylglycerol cholinephosphotransferase (EC 2.7.8.2), encoded by NZ_CP083761_1_2808.
- 1,2-Diacyl-sn-glycerol + CMP-2-trimethylaminoethylphosphonate ⇌ H+ + CMP + Diacylglyceryl-2-trimethylaminoethylphosphonate in the cytosol. CMP-N-trimethyl-2-aminoethylphosphonate:1,2-diacylglycerol cholinephosphotransferase (EC 2.7.8.2), encoded by NZ_CP083761_1_2808.
- CDPcholine + 1-Alkyl-2-acylglycerol ⇌ H+ + CMP + 1-Radyl-2-acyl-sn-glycero-3-phosphocholine in the cytosol. rxn07266 (EC 2.7.8.2), encoded by NZ_CP083761_1_2808.